One subsystem of 326522.8 (emmamglass/ProbioticsAndWomensHealth), a genome-scale metabolic model of Neisseria animaloris: 3 reactions and 2 genes.
The model file names no subsystems; reactions are grouped by the subsystem or pathway that their identifiers have in BiGG, VMH, KEGG or MetaCyc, so a group may be only a fragment of its pathway.
Gene identifiers with a prefix, such as ppul:RO07_21795, appear to be sequence matches in KEGG and can belong to other species.

reaction | equation | compartment | EC | gene rule | PMID
R07385 | Plasmenylethanolamine + H2O ⇌ Aminoethanol + 2-Acyl-1-(1-alkenyl)-sn-glycero-3-phosphate + H+ | cytosol | 3.1.4.4 | ppul:RO07_21795 | -
Plasmanylcholine 2-acylhydrolase | 1-Radyl-2-acyl-sn-glycero-3-phosphocholine + H2O ⇌ 1-Alkyl-sn-glycero-3-phosphocholine + Carboxylic acid + H+ | cytosol | 3.1.1.4 | nzo:SAMEA4504057_0745 | -
Plasmenylethanolamine 2-acylhydrolase | H2O + Plasmenylethanolamine ⇌ 1-Alkenylglycerophosphoethanolamine + Carboxylic acid + H+ | cytosol | 3.1.1.4 | nzo:SAMEA4504057_0745 | -

Subsystem: Ether lipid metabolism